AGORA2 Porphyromonadaceae nov ERR2221365: Reactions with no subsystem
Organism: Porphyromonadaceae nov ERR2221365
1 reaction.

reaction | equation | compartment | EC | gene rule | PMID
bio1 | 0.0030965 10-Formyltetrahydrofolate + 0.0030965 2-Demethylmenaquinone 8 + 0.0030965 5-Methyltetrahydrofolate + 0.0030965 acyl carrier protein + 0.025011 Peptidoglycan polymer (n subunits) + 0.0030965 Adenosylcobalamin + 0.42793 L-alanine + 0.0030965 S-Adenosyl-L-methionine + 0.2467 L-arginine + 0.20083 L-asparagine + 0.20083 L-aspartate + 40.1102 ATP + 0.0030965 calcium(2+) + 0.0030965 Chloride + 0.010648 cardiolipin (tetraoctadecanoyl, n-C18:0) + 0.010648 cardiolipin (14-methyl-hexadecanoyl, anteiso-C17) + 0.010648 cardiolipin (15-methyl-hexadecanoyl, iso-C17) + 0.0030965 CoA + 0.0030965 Co2+ + 0.025011 core oligosaccharide lipid A + 0.084104 CTP + 0.0030965 Cu2+ + 0.076147 L-cysteine + 0.019135 dATP + 0.01291 dCTP + 0.01291 dGTP + DNA replication + 0.02504 dTDP-L-rhamnose + 0.019135 dTTP + 0.0030965 FAD + 0.0030965 Fe2+ + 0.0030965 Fe3+ + 0.21909 L-glutamine + 0.21909 L-glutamate + 0.50987 Glycine + 0.0030965 Reduced glutathione + 0.13541 GTP + 35.5403 H2O + 0.079264 L-histidine + 0.2418 L-isoleucine + 0.0030965 potassium + 0.02504 KDO(2)-lipid IV(A) with laurate + 0.37539 L-leucine + 0.28544 L-lysine + 0.1278 L-methionine + 0.0030965 magnesium + 0.0030965 Mn2+ + 0.0030965 Menaquinone 8 + 0.0030965 NAD+ + 0.0030965 NADP+ + 0.010648 phosphatidylethanolamine (dioctadecanoyl, n-C18:0) + 0.010648 Phosphatidylethanolamine (14-methyl-hexadecanoyl, anteiso-C17) + 0.010648 Phosphatidylethanolamine (15-methyl-hexadecanoyl, iso-C17) + 0.010648 Phosphatidylglycerol (dioctadecanoyl, n-C18:0) + 0.010648 Phosphatidylglycerol (14-methyl-hexadecanoyl, anteiso-C17) + 0.010648 Phosphatidylglycerol (15-methyl-hexadecanoyl, iso-C17) + 0.15452 L-phenylalanine + 0.0030965 Protoheme + 0.18435 L-proline + Protein biosynthesis + 0.0030965 Putrescine + 0.0030965 Pyridoxal 5-phosphate + 0.0030965 Ubiquinone-8 + 0.0030965 Riboflavin + RNA transcription + 0.17946 L-serine + 0.0030965 Siroheme + 0.0030965 sulfate + 0.0030965 Spermidine + 0.0030965 5,6,7,8-Tetrahydrofolate + 0.0030965 Thiamine diphosphate + 0.21107 L-threonine + 0.047202 L-tryptophan + 0.12068 L-tyrosine + 0.025011 Undecaprenyl diphosphate + 0.090832 UTP + 0.35223 L-valine + 0.0030965 Zinc => 0.025011 Peptidoglycan polymer (n-1 subunits) + 40 ADP + 0.0030965 apoprotein + Produced biomass + 0.0030965 Cobinamide + 0.0030965 5,6-Dimethylbenzimidazole + 40 H+ + 39.9969 phosphate + 0.48461 Diphosphate | cytoplasm | - | - | -